AGORA2 Escherichia coli DEC9B: Vitamin B6 metabolism
Organism: Escherichia coli DEC9B
14 reactions and 19 genes.

1. Erythrose 4-phosphate dehydrogenase (E4PD), EC 1.2.1.72
   D-Erythrose 4-phosphate + H2O + NAD+ <-> 4-Phospho-D-erythronate + 2 H+ + NADH  (cytosol)
   Genes: (BD08_RS14975 or BD08_RS17015) or (WP_000218480.1 or BD08_RS08130)

2. Erythronate 4-phosphate (4per) dehydrogenase (PERD), EC 1.1.1.290
   4-Phospho-D-erythronate + NAD+ <-> H+ + NADH + 2-Oxo-3-hydroxy-4-phosphobutanoate  (cytosol)
   Genes: BD08_RS11685 or WP_000699121.1

3. O-Phospho-4-hydroxy-L-threonine:2-oxoglutarate aminotransferase (OHPBAT), EC 2.6.1.52
   L-glutamate + 2-Oxo-3-hydroxy-4-phosphobutanoate <-> 2-Oxoglutarate + O-Phospho-4-hydroxy-L-threonine  (cytosol)
   Genes: BD08_RS19395

4. 4-Hydroxy-L-threonine synthase (4HTHRS), EC 4.2.3.1
   H2O + O-Phospho-4-hydroxy-L-threonine -> 4-Hydroxy-L-threonine + phosphate  (cytosol)
   Genes: WP_000781063.1 or BD08_RS00355

5. NAD-dependent threonine 4-phosphate dehydrogenase (PHTHRDH), EC 1.1.1.262
   NAD+ + O-Phospho-4-hydroxy-L-threonine <-> 2-Amino-3-oxo-4-phosphonooxybutyrate + H+ + NADH  (cytosol)
   Genes: (BD08_RS00065 or WP_000241231.1) or (BD08_RS00065 or WP_000241231.1)

6. 4-hydroxythreonine-4-phosphate dehydrogenase (AMOPBHL), EC 1.1.1.262
   2-Amino-3-oxo-4-phosphonooxybutyrate + H+ -> 3-Amino-2-oxopropyl phosphate + CO2  (cytosol)
   Genes: BD08_RS00065 or WP_000241231.1

7. pyridoxine 5-phosphate synthase (PDX5PSYN), EC 2.6.99.2
   3-Amino-2-oxopropyl phosphate + 1-deoxy-D-xylulose 5-phosphate -> 2 H2O + H+ + Pyridoxine 5-phosphate + phosphate  (cytosol)
   Genes: BD08_RS10120 or WP_001297412.1

8. Pyridoxine 5-Phosphate Oxidase (PDX5PO), EC 1.4.3.5
   O2 + Pyridoxine 5-phosphate -> Hydrogen peroxide + Pyridoxal 5-phosphate  (cytosol)
   Genes: BD08_RS15855

9. pyridoxine 5-phosphate oxidase (anaerboic (PDX5PO2), EC 1.4.3.5
   NAD+ + Pyridoxine 5-phosphate -> H+ + NADH + Pyridoxal 5-phosphate  (cytosol)

10. 4-(phosphonooxy)threonine:NAD oxidoreductase (POTOR)
   NAD+ + O-Phospho-4-hydroxy-L-threonine <-> 3-Amino-2-oxopropyl phosphate + CO2 + NADH  (cytosol)
   Genes: BD08_RS00065 or WP_000241231.1

11. Pyridoxamine Kinase (PYDAMK), EC 2.7.1.35
   ATP + Pyridoxamine -> ADP + H+ + Pyridoxamine 5-phosphate  (cytosol)
   Genes: (WP_000789751.1 or BD08_RS15865 or BD08_RS11105) or (WP_000241660.1 or BD08_RS00350)

12. Pyridoxamine 5-Phosphate Oxidase (PYAM5POr), EC 1.4.3.5
   H2O + O2 + Pyridoxamine 5-phosphate -> Hydrogen peroxide + Ammonium + Pyridoxal 5-phosphate  (cytosol)
   Genes: BD08_RS15855

13. Pyridoxal Kinase (PYDXK), EC 2.7.1.35
   ATP + Pyridoxal -> ADP + H+ + Pyridoxal 5-phosphate  (cytosol)
   Genes: (BD08_RS15865 or BD08_RS11105 or WP_000789751.1) or (WP_000241660.1 or BD08_RS00350)

14. Pyridoxine Kinase (PYDXNK), EC 2.7.1.35
   ATP + Pyridoxine -> ADP + H+ + Pyridoxine 5-phosphate  (cytosol)
   Genes: (BD08_RS15865 or BD08_RS11105 or WP_000789751.1) or (BD08_RS00350 or WP_000241660.1)